Citric acid cycle in Cutibacterium acnes J165
Subsystem of AGORA2 Cutibacterium acnes J165, a genome-scale metabolic model of Cutibacterium acnes J165, version 2.01. It holds 21 reactions and 25 genes.

- Citrate ⇌ cis-Aconitate + H2O in the cytosol. aconitase (half-reaction A, Citrate hydro-lyase) (EC 4.2.1.3), encoded by unknown gene and (HMPREF9207_RS07515 or WP_002515680.1).
- cis-Aconitate + H2O ⇌ Isocitrate in the cytosol. aconitase (half-reaction B, Isocitrate hydro-lyase) (EC 4.2.1.3), encoded by (HMPREF9207_RS07515 or WP_002515680.1) and unknown gene.
- Isocitrate + NADP+ → 2-Oxoglutarate + CO2 + NADPH in the cytosol. Isocitrate Dehydrogenase (NADP) (EC 1.1.1.42), encoded by 679195.3.992_10.peg or 679195.3.992_10.peg.
- CO2 + Reduced ferredoxin + Succinyl-CoA ⇌ 2-Oxoglutarate + CoA + Oxidized ferredoxin + H+ in the cytosol. 2-oxoglutarate synthase (rev) (EC 1.2.7.3), encoded by 679195.3.1161_14.peg or 679195.3.1162_15.peg.
- 2-Oxoglutarate + H+ + Thiamine diphosphate → 3-Carboxy-1-hydroxypropyl-ThPP + CO2 in the cytosol. 2-oxoglutarate dehydrogenase (EC 1.2.4.2), encoded by 679195.3.1961_11.peg.
- 3-Carboxy-1-hydroxypropyl-ThPP + lipoamide ⇌ S-Succinyldihydrolipoamide + Thiamine diphosphate in the cytosol. 3-Carboxy-1-hydroxypropyl-ThPP:lipoamide (EC 1.2.4.2), encoded by 679195.3.1961_11.peg.
- Citrate + CoA + H+ ⇌ Acetyl-CoA + H2O + Oxaloacetate in the cytosol. Oxaloacetate synthase, reversible (EC 2.3.3.1, 2.3.3.3, 4.1.3.7), encoded by 679195.3.1181.peg or 679195.3.1676.peg.
- L-malate + NAD+ ⇌ H+ + NADH + Oxaloacetate in the cytosol. Malate Dehydrogenase (EC 1.1.1.299, 1.1.1.37), encoded by 679195.3.996_38.peg.
- ITP(3-) + Oxaloacetate → CO2 + IDP(3-) + Phosphoenolpyruvate in the cytosol. ITP oxaloacetate carboxy lyase adding ITP phosphoenolpyruvate forming, irreversible, encoded by HMPREF9207_RS02205.
- ATP + Oxaloacetate ⇌ ADP + CO2 + Phosphoenolpyruvate in the cytosol. phosphoenolpyruvate carboxykinase (EC 4.1.1.49), no gene assigned.
- FADH2 + Ubiquinone-8 ⇌ FAD + Ubiquinol-8 in the cytosol. succinate dehyrdogenase (EC 1.3.99.1), encoded by (HMPREF9207_RS08040 or HMPREF9207_RS05395) and (HMPREF9207_RS05390 or HMPREF9207_RS08045).
- Fumarate + Menaquinol 8 → Menaquinone 8 + Succinate in the cytosol. fumarate reductase (EC 1.3.99.1), encoded by 679195.3.1195_23.peg or 679195.3.607_22.peg or 679195.3.608_23.peg.
- Menaquinone 8 + Succinate → Fumarate + Menaquinol 8 in the cytosol. succinate dehydrogenase (irreversible) (menaquinone8), encoded by 679195.3.1197_30.peg or 679195.3.606_30.peg.
- 2-Demethylmenaquinol 8 + Fumarate → 2-Demethylmenaquinone 8 + Succinate in the cytosol. fumarate reductase (EC 1.3.99.1), encoded by 679195.3.1195_23.peg or 679195.3.607_22.peg or 679195.3.608_23.peg.
- FAD + Succinate → FADH2 + Fumarate in the cytosol. succinate dehydrogenase, no gene assigned.
- Fumarate + Ubiquinol-8 → Ubiquinone-8 + Succinate in the cytosol. fumarate reductase (EC 1.3.99.1), no gene assigned.
- Ubiquinone-8 + Succinate → Fumarate + Ubiquinol-8 in the cytosol. succinate dehydrogenase (irreversible) (EC 1.3.5.2), encoded by 679195.3.1197_30.peg or 679195.3.606_30.peg.
- Fumarate + H2O ⇌ L-malate in the cytosol. Fumarase (EC 4.2.1.2), encoded by 679195.3.743_36.peg or 679195.3.902_36.peg.
- L-malate + NAD+ → CO2 + NADH + Pyruvate in the cytosol. malic enzyme (NAD) (EC 1.1.1.38), encoded by HMPREF9207_RS08340 or HMPREF9207_RS00280.
- ATP + CoA + Succinate ⇌ ADP + phosphate + Succinyl-CoA in the cytosol. succinyl-CoA synthetase (ADP-forming) (EC 6.2.1.5), encoded by 679195.3.1010_20.peg or 679195.3.1011_21.peg.
- dihydrolipoamide + Succinyl-CoA → S-Succinyldihydrolipoamide + CoA in the cytosol. succinyl-CoA:enzyme N6-(dihydrolipoyl)lysine S-succinyltransferase, irreversible, encoded by 679195.3.1961_11.peg.